Acinetobacter_sp._ADP1_SEED_model (yw595/SEED): Porphyrin and chlorophyll metabolism
Organism: Acinetobacter baylyi ADP1
12 reactions and 10 genes.
The model file names no subsystems; reactions are grouped by the subsystem or pathway that their identifiers have in BiGG, VMH, KEGG or MetaCyc, so a group may be only a fragment of its pathway.

1. (S)-4-Amino-5-oxopentanoate 4,5-aminomutase, EC 5.4.3.8
   5-Aminolevulinate <=> L-Glutamate1-semialdehyde  (cytosol)
   Genes: peg.164

2. L-glutamate-semialdehyde: NADP+, EC 1.2.1.70
   NADPH + H+ + L-Glutamyl-tRNA-Glu <=> NADP + L-Glutamate1-semialdehyde + tRNA-Glu  (cytosol)
   Genes: peg.2637

3. L-Glutamate:tRNA(Glu) ligase (AMP-forming), EC 6.1.1.24
   ATP + L-Glutamate + H+ + tRNA-Glu <=> PPi + AMP + L-Glutamyl-tRNA-Glu  (cytosol)
   Genes: peg.3052

4. 5-Aminolevulinate hydro-lyase(adding 5-aminolevulinate and, EC 4.2.1.24
   2 5-Aminolevulinate <=> 2 H2O + H+ + Porphobilinogen  (cytosol)
   Genes: peg.923

5. Porphobilinogen ammonia-lyase (polymerizing), EC 4.3.1.8
   H2O + 4 Porphobilinogen => 4 NH3 + Hydroxymethylbilane  (cytosol)
   Genes: peg.624

6. Hydroxymethylbilane hydro-lyase(cyclizing), EC 4.2.1.75
   Hydroxymethylbilane <=> H2O + UroporphyrinogenIII  (cytosol)
   Genes: peg.625

7. Uroporphyrinogen-III carboxy-lyase, EC 4.1.1.37
   4 H+ + UroporphyrinogenIII => 4 CO2 + CoproporphyrinogenIII  (cytosol)
   Genes: peg.2074

8. S-Adenosyl-L-methionine:uroporphyrin-III C-methyltransferase, EC 2.1.1.107
   2 S-Adenosyl-L-methionine + UroporphyrinogenIII => 2 S-Adenosyl-homocysteine + 2 H+ + Precorrin 2  (cytosol)
   Genes: peg.2664

9. S-Adenosyl-L-methionine:uroporphyrin-III C-methyltransferase, EC 1.3.1.76
   NAD + Precorrin 2 => NADH + H+ + Sirohydrochlorin  (cytosol)
   Genes: peg.2664

10. S-Adenosyl-L-methionine:uroporphyrin-III C-methyltransferase, EC 4.99.1.4
   Sirohydrochlorin + Fe2+ => 2 H+ + Siroheme  (cytosol)
   Genes: peg.2664

11. Protoporphyrin ferro-lyase, EC 4.99.1.1
   Protoporphyrin + Fe2+ <=> Heme + 2 H+  (cytosol)
   Genes: peg.2950

12. Heme O synthase, EC 2.5.1.-
   H2O + Heme + Farnesyldiphosphate <=> PPi + hemeO  (cytosol)
   Genes: peg.2033

Genes: peg.2664, peg.3052, peg.2637, peg.164, peg.2033, peg.624, peg.923, peg.2950, peg.2074, peg.625